One subsystem of Path2Models BMID000000142560, a genome-scale metabolic model of Bifidobacterium animalis subsp. lactis B420: 1 reaction and 1 gene.
The model assigns no subsystems; reactions are grouped by the KEGG pathway of their KEGG reaction, so a group may be only a fragment of its pathway. Arrows are two-way because the pipeline did not curate directions.

reaction | equation | compartment | EC | gene rule | PMID
acetyl-CoA:demethylphosphinothricin N-acetyltransferase | H(+) + CoA + N-acetyl demethylphosphinothricin ⇌ acetyl-CoA(4-) + demethyl-phosphinothricin | intracellular | 2.3.1.- | W7Y_1024 | -

Subsystem: Phosphonate and phosphinate metabolism